Cardiolipin Biosynthesis CL(14:0/i-15:0/24:0/25:0) (SMP0634330)

Organism: Rattus norvegicus
Category: Metabolite Pathway / Metabolic
Propagated by homology from SMP0203424

Summary
Cardiolipin (CL) is an important component of the inner mitochondrial membrane where it constitutes about 20% of the total lipid composition. It is essential for the optimal function of numerous enzymes that are involved in mitochondrial energy metabolism (Wikipedia). Cardiolipin biosynthesis occurs mainly in the mitochondria, but there also exists an alternative synthesis route for CDP-diacylglycerol that takes place in the endoplasmic reticulum. This second route may supplement this pathway. All membrane-localized enzymes are coloured dark green in the image. First, dihydroxyacetone phosphate (or glycerone phosphate) from glycolysis is used by the cytosolic enzyme glycerol-3-phosphate dehydrogenase [NAD(+)] to synthesize sn-glycerol 3-phosphate. Second, the mitochondrial outer membrane enzyme glycerol-3-phosphate acyltransferase esterifies an acyl-group to the sn-1 position of sn-glycerol 3-phosphate to form 1-acyl-sn-glycerol 3-phosphate (lysophosphatidic acid or LPA). Third, the enzyme 1-acyl-sn-glycerol-3-phosphate acyltransferase converts LPA into phosphatidic acid (PA or 1,2-diacyl-sn-glycerol 3-phosphate) by esterifying an acyl-group to the sn-2 position of the glycerol backbone. PA is then transferred to the inner mitochondrial membrane to continue cardiolipin synthesis. Fourth, magnesium-dependent phosphatidate cytidylyltransferase catalyzes the conversion of PA into CDP-diacylglycerol. Fifth, CDP-diacylglycerol--glycerol-3-phosphate 3-phosphatidyltransferase synthesizes phosphatidylglycerophosphate (PGP). Sixth, phosphatidylglycerophosphatase and protein-tyrosine phosphatase dephosphorylates PGP to form phosphatidylglycerol (PG). Last, cardiolipin synthase catalyzes the synthesis of cardiolipin by transferring a phosphatidyl group from a second CDP-diacylglycerol to PG. It requires a divalent metal cation cofactor.

References
PMID 15057822, PMID 22673903, PMID 15489334, PMID 15632090